One subsystem of Model Exported from COBRA Toolbox (emilpaulitz/PCM), a genome-scale metabolic model of an organism or community that the file does not name: 7 reactions and 7 genes.

reaction | equation | compartment | EC | gene rule | PMID
APS reductase | 2 Glutathione + Adenosine 5-phosphosulfate + 1.40205 prot_G00042 → Adenosine 5-monophosphate + 2 H+, proton + Sulfite + Glutathione disulfide | chloroplast | 1.8.4.9 | ATAre_1_1G54200 | -
ATP sulfurylase | Adenosine 5-triphosphate + H+, proton + Sulfate + 5.67035 prot_G00769 → Diphosphate, Pyrophosphate + Adenosine 5-phosphosulfate | chloroplast | 2.7.7.4 | ATAre_1_3G31960 | -
APS reductase | 2 Glutathione + Adenosine 5-phosphosulfate + 1.43201 prot_G01158 → Adenosine 5-monophosphate + 2 H+, proton + Sulfite + Glutathione disulfide | chloroplast | 1.8.4.9 | ATAre_1_4G14790 | -
ATP sulfurylase | Adenosine 5-triphosphate + H+, proton + Sulfate + 5.74855 prot_G01087 → Diphosphate, Pyrophosphate + Adenosine 5-phosphosulfate | chloroplast | 2.7.7.4 | ATAre_1_4G21620 | -
APS reductase | 2 Glutathione + Adenosine 5-phosphosulfate + 1.40298 prot_G01165 → Adenosine 5-monophosphate + 2 H+, proton + Sulfite + Glutathione disulfide | chloroplast | 1.8.4.9 | ATAre_1_4G28830 | -
ATP sulfurylase | Adenosine 5-triphosphate + H+, proton + Sulfate + 5.76619 prot_G01261 → Diphosphate, Pyrophosphate + Adenosine 5-phosphosulfate | chloroplast | 2.7.7.4 | ATAre_1_5G42220 | -
SO3 reductase | 7 H+, proton + Sulfite + 6 Reduced ferredoxin + 1.84182 prot_G01387 → 3 H2O, water + 6 Oxidized ferredoxin + Hydrosulfide | chloroplast | 1.8.7.1 | ATAre_1_5G13410 | -

Genes: ATAre_1_1G54200, ATAre_1_4G14790, ATAre_1_4G28830, ATAre_1_3G31960, ATAre_1_4G21620, ATAre_1_5G42220, ATAre_1_5G13410

Subsystem: MetaCyc:assimilatory sulfate reduction II